Cardiolipin Biosynthesis CL(14:1(11Z)/14:1(11Z)/18:1(9Z)/22:0) (PW009473)

Organism: Saccharomyces cerevisiae S288C
Source: YMDB

Proteins:
Probable 1-acyl-sn-glycerol-3-phosphate acyltransferase (SLC1, YDL052C, P33333); Glycerol-3-phosphate O-acyltransferase 1 (GPT1, YBL011W, P32784); Glycerol-3-phosphate O-acyltransferase 2 (GPT2, YKR067W, P36148); Lysophospholipid acyltransferase (ALE1, YOR175C, Q08548); CDP-diacylglycerol--glycerol-3-phosphate 3-phosphatidyltransferase (PGS1, YCL004W, P25578); Phosphatidate cytidylyltransferase (CDS1, YBR029C, P38221); Cardiolipin synthase (CRD1, YDL142C, Q07560); Lipase 5 (TGL5, YOR081C, Q12043); Lipase 4 (TGL4, YKR089C, P36165); Phosphatidylglycerophosphatase GEP4, mitochondrial (GEP4, YHR100C, P38812); Taz1p (N1NWI7); Cld1p (N1P9W4); Mitochondrial distribution and morphology protein 35 (MDM35, YKL053C-A, O60200); Mitochondrial distribution and morphology protein 10 (MDM10, YAL010C, P18409); Maintenance of mitochondrial morphology protein 1 (MMM1, YLL006W, P41800); Mitochondrial distribution and morphology protein 34 (MDM34, YGL219C, P53083); Phosphatidate cytidylyltransferase, mitochondrial (TAM41, YGR046W, P53230); Protein UPS1, mitochondrial (UPS1, YLR193C, Q05776); Lysophosphatidic acid:oleoyl-CoA acyltransferase 1 (LOA1, YPR139C, Q06508); Mitochondrial distribution and morphology protein 12 (MDM12, YOL009C, Q92328)

Metabolites:
Coenzyme A; Glycerol 3-phosphate; Pyrophosphate; LPA(16:0/0:0); Cytidine triphosphate; Palmityl-CoA; Dihydroxyacetone phosphate; Cytidine monophosphate; NADPH; NADP; hexadec-2-enoyl-CoA; palmitoyl-CoA; hydron; water; phosphate; PA(16:0/16:1(9Z)); CL(14:1(11Z)/14:1(11Z)/18:1(9Z)/22:0); 1-MLCL(0:0/16:0/16:0/16:0); 2-MLCL(16:0/16:0/16:0/0:0); CDP-DG(14:1(11Z)/14:1(11Z)); CDP-DG(18:1(9Z)/22:0); PA(14:1(11Z)/14:1(11Z)); PGP(16:0/16:0); PG(16:0/16:0); Glycerone phosphate

Reactions of these enzymes among the pathway's metabolites:
1. PA(14:1(11Z)/14:1(11Z)) + Hydrogen Ion + Cytidine triphosphate => Pyrophosphate + CDP-DG(14:1(11Z)/14:1(11Z)); enzyme: Phosphatidate cytidylyltransferase (CDS1), Phosphatidate cytidylyltransferase, mitochondrial (TAM41)
2. CDP-DG(14:1(11Z)/14:1(11Z)) + Glycerol 3-phosphate => PGP(16:0/16:0) + Hydrogen Ion + Cytidine monophosphate; enzyme: CDP-diacylglycerol--glycerol-3-phosphate 3-phosphatidyltransferase (PGS1)
3. PGP(16:0/16:0) + water => phosphate + PG(16:0/16:0); enzyme: Phosphatidylglycerophosphatase GEP4, mitochondrial (GEP4)
4. PG(16:0/16:0) + CDP-DG(18:1(9Z)/22:0) => Cytidine monophosphate + Hydrogen Ion + CL(14:1(11Z)/14:1(11Z)/18:1(9Z)/22:0); enzyme: Cardiolipin synthase (CRD1)
5. CL(14:1(11Z)/14:1(11Z)/18:1(9Z)/22:0) => 1-MLCL(0:0/16:0/16:0/16:0); enzyme: Cld1p (N1P9W4)
6. 2-MLCL(16:0/16:0/16:0/0:0) => CL(14:1(11Z)/14:1(11Z)/18:1(9Z)/22:0); enzyme: Taz1p (N1NWI7)